Cysteine and methionine metabolism in Fusobacterium hwasookii ChDC F174
Subsystem of 1307442.5 (emmamglass/Bacterial_Pathogens_GENRE_Database), a genome-scale metabolic model of Fusobacterium hwasookii ChDC F174. It holds 25 reactions and 25 genes.
The model file names no subsystems; reactions are grouped by the subsystem or pathway that their identifiers have in BiGG, VMH, KEGG or MetaCyc, so a group may be only a fragment of its pathway.
Gene identifiers with a prefix, such as fhw:RN87_08600, appear to be sequence matches in KEGG and can belong to other species.

1. 3-Mercaptolactate:NAD+ oxidoreductase, EC 1.1.1.27
   3-Mercaptolactate + NAD ⇌ Mercaptopyruvate + NADH + H+  (cytosol)
   Genes: fhw:RN87_08600

2. CGT, EC 2.6.1.1, 2.6.1.3
   L-Glutamate + Mercaptopyruvate ⇌ 2-Oxoglutarate + L-Cysteine  (cytosol)
   Genes: fhw:RN87_08730

3. L-Cysteate:2-oxoglutarate aminotransferase, EC 2.6.1.1
   L-Cysteate + 2-Oxoglutarate ⇌ 3-Sulfopyruvate + L-Glutamate  (cytosol)
   Genes: fhw:RN87_08730

4. 3-Sulfino-L-Alanine:2-Oxoglutarate Aminotransferase, EC 2.6.1.1
   3-Sulfinoalanine + 2-Oxoglutarate ⇌ 3-Sulfinopyruvate + L-Glutamate  (cytosol)
   Genes: fhw:RN87_08730

5. 2-keto-4-methylthiobutyrate transamination, EC 2.6.1.5, 2.6.1.57
   4-methylthio 2-oxobutyrate + L-Glutamate ⇌ 2-Oxoglutarate + L-Methionine  (cytosol)
   Genes: fhw:RN87_09730

6. L-Methionine methanethiol-lyase (deaminating), EC 4.4.1.11
   H2O + L-Methionine → MTTL + NH3 + 2-Oxobutyrate  (cytosol)
   Genes: cbi:CLJ_B0032 or fhw:RN87_04690

7. Methionine Adenosyltransferase, EC 2.5.1.6
   H2O + ATP + L-Methionine → Phosphate + PPi + S-Adenosyl-L-methionine + H+  (cytosol)
   Genes: fhw:RN87_09840

8. DNA (cytosine-5-)-methyltransferase, EC 2.1.1.37
   DNA cytosine + S-Adenosyl-L-methionine ⇌ DNA 5-methylcytosine + S-Adenosyl-homocysteine + H+  (cytosol)
   Genes: plh:VT85_23895 or mbh:MMB_0688

9. S-Adenosyl-L-homocysteine homocysteinylribohydrolase, EC 3.2.2.9
   H2O + S-Adenosyl-homocysteine ⇌ S-Ribosylhomocysteine + Adenine  (cytosol)
   Genes: fhw:RN87_08020 or fus:HMPREF0409_00604

10. 5'-methylthioadenosine nucleosidase, EC 3.2.2.16, 3.2.2.9
   5-Methylthioadenosine + H2O ⇌ 5-Methylthio-D-ribose + Adenine  (cytosol)
   Genes: fhw:RN87_08020 or fus:HMPREF0409_00604

11. S-(5-deoxy-D-ribos-5-yl)-L-homocysteine homocysteine-lyase[(4S)-4,5-dihydroxypentan-2,3-dione-forming], EC 4.4.1.21
   S-Ribosylhomocysteine → N-(3-Oxododecanoyl)homoserine lactone + Homocysteine  (cytosol)
   Genes: fhw:RN87_07645

12. 5-Methyltetrahydrofolate:L-homocysteine S-methyltransferase, EC 2.1.1.13
   Homocysteine + 5-Methyltetrahydrofolate ⇌ L-Methionine + Tetrahydrofolate  (cytosol)
   Genes: daa:AKL17_2636 or fhw:RN87_11385

13. S-Adenosyl-L-Homocysteine Hydrolase, EC 3.3.1.1
   H2O + S-Adenosyl-homocysteine ⇌ Homocysteine + Adenosine  (cytosol)

14. L-Cysteine Hydrogen-Sulfide-Lyase (Deaminating; Pyruvate-Forming), EC 4.1.99.1, 4.4.1.1, 4.4.1.28
   H2O + L-Cysteine → NH3 + Pyruvate + H+ + H2S  (cytosol)
   Genes: fhw:RN87_09085 or mfe:Mefer_1194 or fhw:RN87_09120

15. L-Cystine L-Cysteine-Lyase (Deaminating), EC 4.4.1.1, 4.4.1.8
   L-Cystine + H2O ⇌ Thiocysteine + NH3 + Pyruvate  (cytosol)
   Genes: fhw:RN87_09085 or fhw:RN87_09120

16. Cysteine Synthase, EC 2.5.1.47, 2.5.1.65
   H2S + O-Acetyl-L-serine → Acetate + L-Cysteine  (cytosol)
   Genes: fhw:RN87_04200 or fhw:RN87_08290 or fhw:RN87_09400

17. O-Acetyl-L-Homoserine Succinate-Lyase (Adding Cysteine), EC 2.5.1.48
   L-Cysteine + O-Acetyl-L-homoserine → Acetate + H+ + Cystathionine  (cytosol)
   Genes: fhw:RN87_10765

18. O-Succinylhomoserine (Thiol)-Lyase, EC 2.5.1.48, 4.2.99.9
   L-Cysteine + O-Succinyl-L-homoserine → Succinate + H+ + (2R)-2-azaniumyl-4-{[(2R)-2-azaniumyl-2-carboxylatoethyl]sulfanyl}butanoate  (cytosol)
   Genes: fhw:RN87_10765

19. Beta-cystathionase, EC 4.4.1.8
   (2R)-2-azaniumyl-4-{[(2R)-2-azaniumyl-2-carboxylatoethyl]sulfanyl}butanoate + H2O → Homocysteine + NH3 + Pyruvate  (cytosol)
   Genes: fhw:RN87_09085 or fhw:RN87_09120

20. O-Acetyl-L-Homoserine:Hydrogen Sulfide S-(3-Amino-3-Carboxypropyl)Transferase, EC 2.5.1.49, 4.2.99.10
   H2S + O-Acetyl-L-homoserine → Acetate + Homocysteine  (cytosol)
   Genes: fhw:RN87_10880

21. Homoserine O-Succinyltransferase, EC 2.3.1.46
   Succinyl-CoA + L-Homoserine → O-Succinyl-L-homoserine + CoA  (cytosol)
   Genes: fhw:RN87_04190 or meye:TL18_05865

22. METBALT-RXN, EC 2.5.1.48, 4.3.1.-
   H2O + O-Succinyl-L-homoserine → NH3 + Succinate + H+ + 2-Oxobutyrate  (cytosol)
   Genes: fhw:RN87_10765

23. Acetyl-CoA:L-homoserine O-acetyltransferase, EC 2.3.1.31
   Acetyl-CoA + L-Homoserine → O-Acetyl-L-homoserine + CoA  (cytosol)
   Genes: fhw:RN87_04190 or meye:TL18_05865

24. Serine Acetyltransferase, EC 2.3.1.30
   Acetyl-CoA + L-Serine ⇌ CoA + O-Acetyl-L-serine  (cytosol)
   Genes: fhw:RN87_04195

25. L-Serine hydro-lyase (deaminating), EC 4.3.1.17
   L-Serine ⇌ Dehydroalanine + H2O  (cytosol)
   Genes: fhw:RN87_08525